Model Exported from COBRA Toolbox (emilpaulitz/PCM): MetaCyc:phytyl diphosphate biosynthesis
Organism: Arabidopsis thaliana
3 reactions and 10 genes.

1. tetrahydrogeranylgeranyl-diphosphate:NADP+ oxidoreductase (R08755), EC 1.3.1.-
   NADPH + H+, proton + Dihydrogeranylgeranyl diphosphate -> NADP+ + Tetrahydrogeranylgeranyl diphosphate  (chloroplast)
   Genes: POR C or AT1G15710 or MOD1 or AT4G13010 or AOR or AT1G74470 or PORB or PYD1 or PORA or PCB2
   Note: Imported from aragem model, gpr from Uniprot

2. phytyl-diphosphate:NADP+ oxidoreductase (R08756), EC 1.3.1.-
   NADPH + Tetrahydrogeranylgeranyl diphosphate -> NADP+ + 2 H+, proton + [PR010401] Phytyl_diphosphate  (chloroplast)
   Genes: POR C or AT1G15710 or MOD1 or AT4G13010 or AOR or AT1G74470 or PORB or PYD1 or PORA or PCB2
   Note: Imported from aragem model, gpr from Uniprot

3. dihydrogeranylgeranyl-diphosphate:NADP+ oxidoreductase (R08754), EC 1.3.1.-
   NADPH + 4 H+, proton + Geranylgeranyl_diphosphate -> NADP+ + Dihydrogeranylgeranyl diphosphate  (chloroplast)
   Genes: POR C or AT1G15710 or MOD1 or AT4G13010 or AOR or AT1G74470 or PORB or PYD1 or PORA or PCB2
   Note: Imported from aragem model, gpr from Uniprot